Reactions with no subsystem in an organism or community that the file does not name (part 7 of 8)
Subsystem of Model Exported from COBRA Toolbox (pwendering/COMMIT), a genome-scale metabolic model of an organism or community that the file does not name. It holds 1716 reactions and 908 genes.

reaction | equation | compartment | EC | gene rule | PMID
MNXR95826_c | 5-amino-1-(5-phospho-D-ribosyl)imidazole + H2O + NAD+ → 3 H+ + NADH + 2 Formate + 4-Amino-2-methyl-5-phosphomethylpyrimidine | cytosol | - | Soil762|Soil762.peg.3360 | -
MNXR141999_c | ATP + 6-hydroxymethyl dihydropterin ⇌ H+ + AMP + 2 Amino 4 hydroxy 6 hydroxymethyl 7 8 dihydropteridine diphosphate C7H8N5O8P2 | cytosol | - | Soil762|Soil762.peg.2792 | -
MNXR125603_c | Dihydroneopterin → Glycolaldehyde + 6-hydroxymethyl dihydropterin | cytosol | - | Soil762|Soil762.peg.2792 | -
MNXR100694_c | ATP + 6-hydroxymethyl dihydropterin → H+ + 6-hydroxymethyl-dihydropterin pyrophosphate + AMP | cytosol | - | Soil762|Soil762.peg.2792 | -
MNXR104339_c | L-Serine → Ammonium + Pyruvate | cytosol | - | Soil762|Soil762.peg.2155 or Soil762|Soil762.peg.2678 or Soil762|Soil762.peg.4252 | -
MNXR101242_c | NADP+ + L-Serine → H+ + 2-Aminomalonate semialdehyde + NADPH | cytosol | - | Soil762|Soil762.peg.2861 | -
MNXR97797_c | NADP+ + D-Serine ⇌ H+ + 2-Aminomalonate semialdehyde + NADPH | cytosol | - | Soil762|Soil762.peg.2861 | -
MNXR105137_c | 2 S-Adenosyl-L-methionine + Uroporphyrinogen III → H+ + 2 S-Adenosyl-L-homocysteine + Dihydrosirohydrochlorin | cytosol | - | Soil762|Soil762.peg.1043 or Soil762|Soil762.peg.1388 or Soil762|Soil762.peg.2985 | -
MNXR104060_c | ADP + Reduced thioredoxin → Oxidized thioredoxin + H2O + DADP | cytosol | - | Soil762|Soil762.peg.3149 or Soil762|Soil762.peg.3936 or Soil762|Soil762.peg.399 | -
MNXR104062_c | GDP + Reduced thioredoxin → Oxidized thioredoxin + H2O + DGDP | cytosol | - | Soil762|Soil762.peg.3149 or Soil762|Soil762.peg.3936 or Soil762|Soil762.peg.399 or (Soil762|Soil762.peg.397 and Soil762|Soil762.peg.398) | -
MNXR104066_c | UDP + Reduced thioredoxin → Oxidized thioredoxin + H2O + DUDP | cytosol | - | Soil762|Soil762.peg.3149 or Soil762|Soil762.peg.3936 or Soil762|Soil762.peg.399 | -
MNXR104815_c | Hydrogen peroxide + Reduced thioredoxin → Oxidized thioredoxin + 2 H2O | cytosol | - | (Soil762|Soil762.peg.3149 and Soil762|Soil762.peg.3417) or (Soil762|Soil762.peg.3149 and Soil762|Soil762.peg.544) or (Soil762|Soil762.peg.3417 and Soil762|Soil762.peg.3936) or (Soil762|Soil762.peg.3936 and Soil762|Soil762.peg.544) | -
MNXR95901_c | Adenosine 5'-phosphosulfate + Reduced thioredoxin → H+ + Sulfite + AMP + Oxidized thioredoxin | cytosol | - | Soil762|Soil762.peg.1397 and Soil762|Soil762.peg.1397 | -
MNXR102376_c | 3'-Phosphoadenylyl sulfate + Reduced thioredoxin → H+ + Sulfite + Oxidized thioredoxin + Adenosine 3',5'-bisphosphate | cytosol | - | Soil762|Soil762.peg.1397 and Soil762|Soil762.peg.1397 | -
MNXR96321_c | H2O + Adenosine 3',5'-bisphosphate → AMP + Phosphate | cytosol | - | - | -
MNXR115932_c | 2 H+ + Glutaryl-CoA + an oxidized electron-transfer flavoprotein → CO2 + Crotonoyl-CoA + a reduced electron-transfer flavoprotein | cytosol | - | Soil762|Soil762.peg.1382 or Soil762|Soil762.peg.1378 or Soil762|Soil762.peg.1322 or Soil762|Soil762.peg.1836 | -
MNXR103260_c | H2O + O-Phospho-L-serine → L-Serine + Phosphate | cytosol | - | Soil762|Soil762.peg.170 or Soil762|Soil762.peg.2071 | -
MNXR101446_c | NAD+ + L-Malate → NADH + CO2 + Pyruvate | cytosol | - | Soil762|Soil762.peg.3680 | -
MNXR101443_c | NADP+ + L-Malate → CO2 + Pyruvate + NADPH | cytosol | - | Soil762|Soil762.peg.3680 or Soil762|Soil762.peg.520 | -
MNXR111351_c | 2 Malonyl-[acyl-carrier protein] + 2 hexadecanoyl acp → a 3-oxooctadecanoyl-[acp] + CO2 + Acyl carrier protein | cytosol | - | Soil762|Soil762.peg.3342 or Soil762|Soil762.peg.2846 | -
MNXR111352_c | H+ + a 3-oxooctadecanoyl-[acp] + NADPH ⇌ NADP+ + (R)-3-Hydroxyoctadecanoyl-[acyl-carrier protein] | cytosol | - | Soil762|Soil762.peg.14 or Soil762|Soil762.peg.1383 or Soil762|Soil762.peg.166 or Soil762|Soil762.peg.188 or Soil762|Soil762.peg.2401 | -
MNXR99089_c | H2O + Myristoyl-ACP (n-C14:0ACP) → H+ + Tetradecanoate (n-C14:0) + Acyl carrier protein | cytosol | - | Soil762|Soil762.peg.1293 | -
MNXR99398_c | 3 H+ + Malonyl-[acyl-carrier protein] + 2 NADPH + Myristoyl-ACP (n-C14:0ACP) → CO2 + H2O + Palmitoyl-ACP (n-C16:0ACP) + 2 NADP+ + Acyl carrier protein | cytosol | - | Soil762|Soil762.peg.3508 or (Soil762|Soil762.peg.1383 and Soil762|Soil762.peg.3508) | -
MNXR99097_c | H2O + Palmitoyl-ACP (n-C16:0ACP) → H+ + Hexadecanoate (n-C16:0) + Acyl carrier protein | cytosol | - | Soil762|Soil762.peg.1293 | -
MNXR99404_c | 3 H+ + Malonyl-[acyl-carrier protein] + Palmitoyl-ACP (n-C16:0ACP) + 2 NADPH → CO2 + H2O + Octadecanoyl-ACP (n-C18:0ACP) + 2 NADP+ + Acyl carrier protein | cytosol | - | Soil762|Soil762.peg.3508 or (Soil762|Soil762.peg.1383 and Soil762|Soil762.peg.3508) | -
MNXR99419_c | 2 H+ + Malonyl-[acyl-carrier protein] + Palmitoyl-ACP (n-C16:0ACP) + NADPH → CO2 + H2O + NADP+ + Cis-octadec-11-enoyl-[acyl-carrier protein] (n-C18:1) + Acyl carrier protein | cytosol | - | Soil762|Soil762.peg.3508 or (Soil762|Soil762.peg.1383 and Soil762|Soil762.peg.3508) | -
MNXR100927_c | 2 H+ + Malonyl-[acyl-carrier protein] + Palmitoyl-ACP (n-C16:0ACP) + NADPH → CO2 + NADP+ + (R)-3-Hydroxyoctadecanoyl-[acyl-carrier protein] + Acyl carrier protein | cytosol | - | Soil762|Soil762.peg.3508 or (Soil762|Soil762.peg.1383 and Soil762|Soil762.peg.3508) | -
MNXR99418_c | 2 H+ + Malonyl-[acyl-carrier protein] + NADPH + Myristoyl-ACP (n-C14:0ACP) → CO2 + H2O + NADP+ + Cis-hexadec-9-enoyl-[acyl-carrier protein] (n-C16:1) + Acyl carrier protein | cytosol | - | Soil762|Soil762.peg.3508 or (Soil762|Soil762.peg.1383 and Soil762|Soil762.peg.3508) | -
MNXR99103_c | H2O + Cis-hexadec-9-enoyl-[acyl-carrier protein] (n-C16:1) → H+ + Acyl carrier protein + Hexadecenoate (n-C16:1) | cytosol | - | Soil762|Soil762.peg.1293 | -
MNXR100926_c | 2 H+ + Malonyl-[acyl-carrier protein] + NADPH + Myristoyl-ACP (n-C14:0ACP) → CO2 + R-3-hydroxypalmitoyl-[acyl-carrier protein] + NADP+ + Acyl carrier protein | cytosol | - | Soil762|Soil762.peg.3508 or (Soil762|Soil762.peg.1383 and Soil762|Soil762.peg.3508) | -
MNXR96381_c | 16 H+ + Acetoacetyl-ACP + 5 Malonyl-[acyl-carrier protein] + 11 NADPH → 5 CO2 + Cis-tetradec-7-enoyl-[acyl-carrier protein] (n-C14:1) + 6 H2O + 11 NADP+ + 5 Acyl carrier protein | cytosol | - | Soil762|Soil762.peg.1383 | -
MNXR99093_c | Cis-tetradec-7-enoyl-[acyl-carrier protein] (n-C14:1) + H2O → H+ + Tetradecenoate (n-C14:1) + Acyl carrier protein | cytosol | - | Soil762|Soil762.peg.1293 | -
MNXR96386_c | 20 H+ + Acetoacetyl-ACP + 6 Malonyl-[acyl-carrier protein] + 14 NADPH → 6 CO2 + 7 H2O + Palmitoyl-ACP (n-C16:0ACP) + 14 NADP+ + 6 Acyl carrier protein | cytosol | - | Soil762|Soil762.peg.1383 | -
MNXR96391_c | 19 H+ + Acetoacetyl-ACP + 6 Malonyl-[acyl-carrier protein] + 13 NADPH → 6 CO2 + 7 H2O + 13 NADP+ + Cis-hexadec-9-enoyl-[acyl-carrier protein] (n-C16:1) + 6 Acyl carrier protein | cytosol | - | Soil762|Soil762.peg.1383 | -
MNXR96398_c | 22 H+ + Acetoacetyl-ACP + 7 Malonyl-[acyl-carrier protein] + 15 NADPH → 7 CO2 + 8 H2O + 15 NADP+ + Cis-octadec-11-enoyl-[acyl-carrier protein] (n-C18:1) + 7 Acyl carrier protein | cytosol | - | Soil762|Soil762.peg.1383 | -
MNXR99392_c | 3 H+ + Malonyl-[acyl-carrier protein] + 2 NADPH + Dodecanoyl-ACP (n-C12:0ACP) → CO2 + H2O + 2 NADP+ + Myristoyl-ACP (n-C14:0ACP) + Acyl carrier protein | cytosol | - | Soil762|Soil762.peg.3508 or (Soil762|Soil762.peg.1383 and Soil762|Soil762.peg.3508) | -
MNXR99417_c | 2 H+ + Malonyl-[acyl-carrier protein] + NADPH + Dodecanoyl-ACP (n-C12:0ACP) → CO2 + Cis-tetradec-7-enoyl-[acyl-carrier protein] (n-C14:1) + H2O + NADP+ + Acyl carrier protein | cytosol | - | Soil762|Soil762.peg.3508 or (Soil762|Soil762.peg.1383 and Soil762|Soil762.peg.3508) | -
MNXR100914_c | 2 H+ + Malonyl-[acyl-carrier protein] + NADPH + Dodecanoyl-ACP (n-C12:0ACP) → CO2 + NADP+ + (R)-3-Hydroxytetradecanoyl-[acyl-carrier protein] + Acyl carrier protein | cytosol | - | Soil762|Soil762.peg.1383 or Soil762|Soil762.peg.3342 or (Soil762|Soil762.peg.1383 and Soil762|Soil762.peg.3342) or (Soil762|Soil762.peg.3342 and Soil762|Soil762.peg.641) | -
MNXR101327_c | H+ + Malonyl-[acyl-carrier protein] → Acetyl-ACP + CO2 | cytosol | - | Soil762|Soil762.peg.3342 | -
MNXR109254_c | Decanoyl ACP + Malonyl-[acyl-carrier protein] → CO2 + 3-Oxododecanoyl-[acyl-carrier protein] + Acyl carrier protein | cytosol | - | (Soil762|Soil762.peg.3340 and Soil762|Soil762.peg.2846) or Soil762|Soil762.peg.3342 | -
MNXR109251_c | Malonyl-[acyl-carrier protein] + Octanoyl ACP → CO2 + 3-Oxodecanoyl-[acyl-carrier protein] + Acyl carrier protein | cytosol | - | (Soil762|Soil762.peg.3340 and Soil762|Soil762.peg.3342) or Soil762|Soil762.peg.2846 | -
MNXR99087_c | H2O + Dodecanoyl-ACP (n-C12:0ACP) → H+ + Dodecanoate (n-C12:0) + Acyl carrier protein | cytosol | - | Soil762|Soil762.peg.1293 | -
MNXR121825_c | 3 Acetoacetyl-ACP + ATP + Octanoate (n-C8:0) → Diphosphate + AMP + 2 Octanoyl ACP | cytosol | - | Soil762|Soil762.peg.1525 | -
MNXR134246_c | H2O + Cystathionine → Ammonium + 2-Oxobutanoate + L-Cysteine | cytosol | - | Soil762|Soil762.peg.1327 | -
MNXR95310_c | H+ + NADH + Trans-Oct-2-enoyl-CoA → Octanoyl-CoA (n-C8:0CoA) + NAD+ | cytosol | - | Soil762|Soil762.peg.201 | -
MNXR99140_c | H2O + Octanoyl-CoA (n-C8:0CoA) → H+ + CoA + Octanoate (n-C8:0) | cytosol | - | Soil762|Soil762.peg.462 | -
MNXR99205_c | CoA + ATP + Octanoate (n-C8:0) → Diphosphate + AMP + Octanoyl-CoA (n-C8:0CoA) | cytosol | - | Soil762|Soil762.peg.156 | -
MNXR102314_c | H+ + O2 + Phenylacetyl-CoA + NADPH → Ring 1,2-epoxyphenylacetyl-CoA + H2O + NADP+ | cytosol | - | (Soil762|Soil762.peg.1518 and Soil762|Soil762.peg.1519 and Soil762|Soil762.peg.1520 and Soil762|Soil762.peg.1521) or (Soil762|Soil762.peg.1518 and Soil762|Soil762.peg.1520 and Soil762|Soil762.peg.1521 and Soil762|Soil762.peg.1522) or (Soil762|Soil762.peg.1518 and Soil762|Soil762.peg.1519 and Soil762|Soil762.peg.1520 and Soil762|Soil762.peg.1521 and Soil762|Soil762.peg.1522) | -
MNXR103993_c | Ring 1,2-epoxyphenylacetyl-CoA ⇌ 2-oxepin-2(3H)-ylideneacetyl-CoA | cytosol | - | - | -
MNXR102240_c | 2 H2O + 2-oxepin-2(3H)-ylideneacetyl-CoA + NADP+ → 2 H+ + 3-oxo-5,6-dehydrosuberyl-CoA + NADPH | cytosol | - | Soil762|Soil762.peg.2120 | -
MNXR102241_c | CoA + 3-oxo-5,6-dehydrosuberyl-CoA → Acetyl-CoA + 2,3-dehydroadipyl-CoA | cytosol | - | Soil762|Soil762.peg.2112 | -
MNXR97357_c | H2O + 2,3-dehydroadipyl-CoA ⇌ (3S)-3-Hydroxyadipyl-CoA | cytosol | - | Soil762|Soil762.peg.1586 or Soil762|Soil762.peg.2113 | -
MNXR100555_c | (3S)-3-Hydroxyadipyl-CoA + NAD+ ⇌ H+ + NADH + 3-Oxoadipyl-CoA | cytosol | - | - | -
MNXR110666_c | (3S)-3-Hydroxyadipyl-CoA ⇌ H2O + trans-2,3-dehydroadipyl-coA | cytosol | - | Soil762|Soil762.peg.1586 or Soil762|Soil762.peg.3234 | -
MNXR113241_c | CoA + 2 3-oxo-5,6-dehydrosuberyl-CoA → Acetyl-CoA + trans-2,3-dehydroadipyl-coA | cytosol | - | Soil762|Soil762.peg.1587 or Soil762|Soil762.peg.2112 or Soil762|Soil762.peg.3625 | -
MNXR113238_c | H2O + 2 2-oxepin-2(3H)-ylideneacetyl-CoA → 3-Oxo-5,6-dehydrosuberyl-CoA semialdehyde | cytosol | - | Soil762|Soil762.peg.2120 | -
MNXR113223_c | H2O + 3-Oxo-5,6-dehydrosuberyl-CoA semialdehyde + NADP+ → 2 H+ + 2 3-oxo-5,6-dehydrosuberyl-CoA + NADPH | cytosol | - | Soil762|Soil762.peg.2120 | -
MNXR113239_c | 2-(1,2-Epoxy-1,2-dihydrophenyl)acetyl-CoA ⇌ 2 2-oxepin-2(3H)-ylideneacetyl-CoA | cytosol | - | Soil762|Soil762.peg.3234 or Soil762|Soil762.peg.1517 | -
MNXR102613_c | H2 + O2 + Phenylacetyl-CoA → 1,2-Dihydroxy-1,2-dihydrophenylacetyl-CoA | cytosol | - | (Soil762|Soil762.peg.3080 and Soil762|Soil762.peg.3081 and Soil762|Soil762.peg.844) or (Soil762|Soil762.peg.1518 and Soil762|Soil762.peg.1519 and Soil762|Soil762.peg.1520 and Soil762|Soil762.peg.1521) or (Soil762|Soil762.peg.1518 and Soil762|Soil762.peg.1519 and Soil762|Soil762.peg.1521 and Soil762|Soil762.peg.1522) or (Soil762|Soil762.peg.1518 and Soil762|Soil762.peg.1520 and Soil762|Soil762.peg.1521 and Soil762|Soil762.peg.1522) or (Soil762|Soil762.peg.1518 and Soil762|Soil762.peg.1519 and Soil762|Soil762.peg.1520 and Soil762|Soil762.peg.1521 and Soil762|Soil762.peg.1522) | -
MNXR97429_c | CoA + 2 H2O + 1,2-Dihydroxy-1,2-dihydrophenylacetyl-CoA → H+ + H2 + Acetyl-CoA + (3S)-3-Hydroxyadipyl-CoA | cytosol | - | (Soil762|Soil762.peg.1384 and Soil762|Soil762.peg.1517 and Soil762|Soil762.peg.2120) or (Soil762|Soil762.peg.1517 and Soil762|Soil762.peg.2112 and Soil762|Soil762.peg.2120) | -
MNXR113240_c | H+ + O2 + Phenylacetyl-CoA + NADPH → H2O + 2-(1,2-Epoxy-1,2-dihydrophenyl)acetyl-CoA + NADP+ | cytosol | - | Soil762|Soil762.peg.1518 or Soil762|Soil762.peg.1520 or Soil762|Soil762.peg.1521 or Soil762|Soil762.peg.1522 | -
MNXR123141_c | H+ + Isovaleryl-CoA + an oxidized electron-transfer flavoprotein → Dimethylacryloyl CoA + a reduced electron-transfer flavoprotein | cytosol | - | Soil762|Soil762.peg.3094 | -
MNXR95318_c | FADH2 + Dimethylacryloyl CoA → H+ + FAD + Isovaleryl-CoA | cytosol | - | Soil762|Soil762.peg.3094 | -
MNXR142034_c | NAD+ + 3 Isopropylmalate ⇌ H+ + NADH + 3-Carboxy-4-methyl-2-oxopentanoate | cytosol | - | Soil762|Soil762.peg.3401 | -
MNXR113436_c | NAD+ + 3-Carboxy-2-hydroxy-4-methylpentanoate → NADH + CO2 + 4-Methyl-2-oxopentanoate | cytosol | - | Soil762|Soil762.peg.39 | -
MNXR100904_c | (R)-2,3-Dihydroxy-3-methylbutanoate + NADP+ ⇌ H+ + 2 Oxo 3 hydroxyisovalerate + NADPH | cytosol | - | Soil762|Soil762.peg.3408 | -
MNXR107914_c | ALCTT ⇌ 2 Oxo 3 hydroxyisovalerate | cytosol | - | Soil762|Soil762.peg.3408 | -
MNXR134439_c | NADP+ + 2 3 Dihydroxy isovalerate ⇌ H+ + 2 Oxo 3 hydroxyisovalerate + NADPH | cytosol | - | Soil762|Soil762.peg.3408 | -
MNXR100906_c | (S)-2-Acetolactate ⇌ 2 Oxo 3 hydroxyisovalerate | cytosol | - | Soil762|Soil762.peg.3408 | -
MNXR95432_c | H+ + H2O + Adenosine → Ammonium + Inosine | cytosol | - | Soil762|Soil762.peg.1768 or Soil762|Soil762.peg.4272 | -
MNXR95456_c | Adenosine + ATP → H+ + AMP + ADP | cytosol | - | Soil762|Soil762.peg.1785 or Soil762|Soil762.peg.54 | -
MNXR95459_c | H2O + Adenosine → Adenine + D-Ribose | cytosol | - | Soil762|Soil762.peg.2488 | -
MNXR101448_c | NADH + 2-C-methyl-D-erythritol 2,4-cyclodiphosphate → H2O + 1-hydroxy-2-methyl-2-(E)-butenyl 4-diphosphate + NAD+ | cytosol | - | Soil762|Soil762.peg.3107 | -
MNXR136005_c | ATP + L-alanine-D-glutamate-meso-2,6-diaminoheptanedioate + UDP-N-acetylmuramate → H+ + UDP-N-acetylmuramoyl-L-alanyl-D-gamma-glutamyl-meso-2,6-diaminopimelate + ADP + Phosphate | cytosol | - | - | -
MNXR109253_c | Decanoyl ACP + NADP+ ⇌ H+ + Trans-Dec-2-enoyl-[acyl-carrier protein] + NADPH | cytosol | - | Soil762|Soil762.peg.1383 or Soil762|Soil762.peg.2401 | -
MNXR115630_c | H+ + Cis,cis-Butadiene-1,2,4-tricarboxylate → (2-carboxy-2,5-dihydro-5-oxofuran-2-yl)-acetate | cytosol | - | Soil762|Soil762.peg.3622 | -
MNXR115592_c | H+ + (2-carboxy-2,5-dihydro-5-oxofuran-2-yl)-acetate → CO2 + 5-Oxo-4,5-dihydrofuran-2-acetate | cytosol | - | Soil762|Soil762.peg.558 | -
MNXR104378_c | H+ + NADPH + 3-Dehydroshikimate → NADP+ + Shikimate | cytosol | - | Soil762|Soil762.peg.320 | -
MNXR104379_c | ATP + Shikimate → H+ + Shikimate 5-phosphate + ADP | cytosol | - | Soil762|Soil762.peg.318 | -
MNXR110586_c | Shikimate + NAD+ → H+ + NADH + 3-Dehydroshikimate | cytosol | - | Soil762|Soil762.peg.3618 | -
MNXR142014_c | CoA + O-Succinylbenzoate + ATP → H+ + Diphosphate + AMP + Succinylbenzoyl CoA | cytosol | - | Soil762|Soil762.peg.2091 | -
MNXR142018_c | Succinylbenzoyl CoA → CoA + 1,4-Dihydroxy-2-naphthoate | cytosol | - | Soil762|Soil762.peg.2092 | -
MNXR100789_c | Isocitrate → Succinate + Glyoxylate | cytosol | - | Soil762|Soil762.peg.3558 | -
MNXR105340_c | NADP+ + Isocitrate ⇌ H+ + Oxalosuccinate + NADPH | cytosol | - | Soil762|Soil762.peg.2557 | -
MNXR105305_c | H+ + Oxalosuccinate → CO2 + 2-Oxoglutarate | cytosol | - | Soil762|Soil762.peg.2557 | -
MNXR123084_c | D-threo-isocitrate + NADP+ ⇌ H+ + Oxalosuccinate + NADPH | cytosol | - | Soil762|Soil762.peg.2557 | -
MNXR95387_c | Isocitrate ⇌ H2O + cis Aconitate | cytosol | - | Soil762|Soil762.peg.1577 and Soil762|Soil762.peg.1577 | -
MNXR95386_c | Citrate ⇌ H2O + cis Aconitate | cytosol | - | Soil762|Soil762.peg.1577 and Soil762|Soil762.peg.1577 | -
MNXR115664_c | H2O + cis Aconitate ⇌ D-threo-isocitrate | cytosol | - | Soil762|Soil762.peg.1577 | -
MNXR115984_c | D-threo-isocitrate + NAD+ → NADH + CO2 + 2-Oxoglutarate | cytosol | - | Soil762|Soil762.peg.3401 or Soil762|Soil762.peg.39 | -
MNXR118496_c | Citrate ⇌ D-threo-isocitrate | cytosol | - | Soil762|Soil762.peg.1577 | -
MNXR96731_c | Citrate → Acetate + Oxaloacetate | cytosol | - | Soil762|Soil762.peg.1299 or Soil762|Soil762.peg.3098 | -
MNXR109259_c | H+ + Trans-Hexadec-2-enoyl-[acyl-carrier protein] + NADPH → NADP+ + hexadecanoyl acp | cytosol | - | Soil762|Soil762.peg.168 | -
MNXR108543_c | L-RHAMNOFURANOSE + NAD+ ⇌ H+ + NADH + L-rhamnono-1,4-lactone | cytosol | - | Soil762|Soil762.peg.2180 | -
MNXR139818_c | NADP+ + L-Rhamnose ⇌ H+ + L-rhamnono-1,4-lactone + NADPH | cytosol | - | Soil762|Soil762.peg.2401 | -
MNXR139832_c | NAD+ + L-Rhamnose ⇌ H+ + NADH + L-rhamnono-1,4-lactone | cytosol | - | Soil762|Soil762.peg.2401 | -
MNXR100801_c | H+ + NADH + 5-Dehydro-D-gluconate ⇌ L-Idonate + NAD+ | cytosol | - | Soil762|Soil762.peg.1406 | -
MNXR100802_c | H+ + NADPH + 5-Dehydro-D-gluconate → L-Idonate + NADP+ | cytosol | - | Soil762|Soil762.peg.1406 | -
MNXR107148_c | D-Gluconate + NAD+ ⇌ H+ + NADH + 5-Dehydro-D-gluconate | cytosol | - | Soil762|Soil762.peg.1356 | -
MNXR95065_c | H+ + NADPH + 5-Dehydro-D-gluconate → D-Gluconate + NADP+ | cytosol | - | Soil762|Soil762.peg.492 or Soil762|Soil762.peg.2863 or Soil762|Soil762.peg.2864 | -
MNXR100390_c | ATP + D-Gluconate → H+ + 6-Phospho-D-gluconate + ADP | cytosol | - | Soil762|Soil762.peg.3204 or Soil762|Soil762.peg.696 | -
MNXR139050_c | D-Gluconate → H2O + 2-Dehydro-3-deoxy-D-gluconate | cytosol | - | Soil762|Soil762.peg.1933 | -
MNXR107149_c | H+ + FAD + D-Gluconate ⇌ FADH2 + 2-Dehydro-D-gluconate | cytosol | - | Soil762|Soil762.peg.4218 | -
MNXR94789_c | ATP + 2-Dehydro-D-gluconate → H+ + 6-Phospho-2-dehydro-D-gluconate + ADP | cytosol | - | Soil762|Soil762.peg.1354 or Soil762|Soil762.peg.1935 | -
MNXR94784_c | H+ + 2-Dehydro-D-gluconate + NADPH → D-Gluconate + NADP+ | cytosol | - | Soil762|Soil762.peg.3407 | -
MNXR139352_c | H+ + P-toluate + O2 + NADPH ⇌ Cis-1,2-Dihydroxy-4-methylcyclohexa-3,5-diene-1-carboxylate + NADP+ | cytosol | - | Soil762|Soil762.peg.1848 or Soil762|Soil762.peg.1846 or Soil762|Soil762.peg.1847 | -
MNXR139350_c | H2O + P-methylbenzaldehyde + NADP+ ⇌ H+ + P-toluate + NADPH | cytosol | - | Soil762|Soil762.peg.918 or Soil762|Soil762.peg.59 or Soil762|Soil762.peg.679 or Soil762|Soil762.peg.2385 or Soil762|Soil762.peg.640 or Soil762|Soil762.peg.1369 or Soil762|Soil762.peg.2956 or Soil762|Soil762.peg.2172 or Soil762|Soil762.peg.3237 | -
MNXR95377_c | H2O + N2-Acetyl-L-ornithine → Acetate + Ornithine | cytosol | - | Soil762|Soil762.peg.2379 | -
MNXR138013_c | CoA + H2O → 2 H+ + Adenosine 3',5'-bisphosphate + Pantetheine 4'-phosphate | cytosol | - | Soil762|Soil762.peg.1987 | -
MNXR95450_c | AMP + ATP ⇌ 2 ADP | cytosol | - | Soil762|Soil762.peg.54 | -
MNXR95452_c | AMP + GTP ⇌ GDP + ADP | cytosol | - | Soil762|Soil762.peg.54 | -
MNXR95444_c | ATP → Diphosphate + CAMP | cytosol | - | Soil762|Soil762.peg.3012 or Soil762|Soil762.peg.3972 | -
MNXR95886_c | H2O + CAMP → H+ + AMP | cytosol | - | Soil762|Soil762.peg.3157 or Soil762|Soil762.peg.4070 | -
MNXR95543_c | H2O + N-Acetyl-D-glucosamine(anhydrous)N-Acetylmuramyl-tripeptide → N-Acetyl-D-glucosamine(anhydrous)N-Acetylmuramic acid + L-alanine-D-glutamate-meso-2,6-diaminoheptanedioate | cytosol | - | - | -
MNXR95550_c | H2O + N-Acetyl-D-glucosamine(anhydrous)N-Acetylmuramic acid → N-Acetyl-D-glucosamine + 1,6-anhydrous-N-Acetylmuramate | cytosol | - | Soil762|Soil762.peg.1153 or Soil762|Soil762.peg.2892 | -
MNXR95249_c | N-Acetyl-D-glucosamine + ATP → H+ + N-Acetyl-D-glucosamine 6-phosphate + ADP | cytosol | - | - | -
MNXR95528_c | H2O + N-Acetyl-D-glucosamine 6-phosphate → Acetate + D-Glucosamine 6-phosphate | cytosol | - | Soil762|Soil762.peg.2722 | -
MNXR109391_c | 2 N-Acetyl-D-glucosamine + Protein N(pi)-phospho-L-histidine → a [protein]-L-histidine + 3 N-Acetyl-D-glucosamine 6-phosphate | cytosol | - | Soil762|Soil762.peg.832 | -
MNXR95840_c | H2O + ATP + 1,6-anhydrous-N-Acetylmuramate → H+ + ADP + N-acetylmuramate 6-phosphate | cytosol | - | - | -
MNXR95273_c | H2O + N-acetylmuramate 6-phosphate → D-Lactate + N-Acetyl-D-glucosamine 6-phosphate | cytosol | - | - | -
MNXR95544_c | H2O + N-Acetyl-D-glucosamine(anhydrous)N-Acetylmuramyl-tripeptide → N-Acetyl-D-glucosamine + 1,6-anhydrous-N-Acetylmuramyl-tripeptide | cytosol | - | Soil762|Soil762.peg.1153 or Soil762|Soil762.peg.2892 | -
MNXR95792_c | H2O + 1,6-anhydrous-N-Acetylmuramyl-tripeptide → L-alanine-D-glutamate-meso-2,6-diaminoheptanedioate + 1,6-anhydrous-N-Acetylmuramate | cytosol | - | - | -
MNXR95548_c | H2O + N-Acetyl-D-glucosamine(anhydrous)N-Acetylmuramyl-tetrapeptide → N-Acetyl-D-glucosamine + 1,6-anhydrous-N-Acetylmuramyl-tetrapeptide | cytosol | - | Soil762|Soil762.peg.1153 or Soil762|Soil762.peg.2892 | -
MNXR95794_c | H2O + 1,6-anhydrous-N-Acetylmuramyl-tetrapeptide → D-Alanine + 1,6-anhydrous-N-Acetylmuramyl-tripeptide | cytosol | - | - | -
MNXR95751_c | H2O + NAD+ + Propanal → 2 H+ + NADH + Propionate (n-C3:0) | cytosol | - | Soil762|Soil762.peg.1853 | -
MNXR95754_c | H2O + NADP+ + Propanal → 2 H+ + Propionate (n-C3:0) + NADPH | cytosol | - | Soil762|Soil762.peg.1363 | -
MNXR96056_e | L-Asparagine + H2O → Ammonium + L-Aspartate | extracellular space | - | Soil762|Soil762.peg.2398 | -
MNXR96130_c | H+ + H2O + ATP → Ammonium + ITP | cytosol | - | none (spontaneous) | -
MNXR96697_c | NAD+ + Choline → H+ + NADH + Betaine aldehyde | cytosol | - | Soil762|Soil762.peg.919 | -
MNXR96966_c | 0.5 O2 + 2 Ferrocytochrome c C42H53FeN8O6S2 → H2O + 2 Ferricytochrome c C42H52FeN8O6S2 | cytosol | - | Soil762|Soil762.peg.145 and Soil762|Soil762.peg.241 and Soil762|Soil762.peg.248 and Soil762|Soil762.peg.249 | -
MNXR97092_c | 1,2-Diacyl-sn-glycerol (ditetradecanoyl, n-C14:0) + ATP → H+ + 1,2-ditetradecanoyl-sn-glycerol 3-phosphate + ADP | cytosol | - | - | -
MNXR97093_c | ATP + 1,2-Diacyl-sn-glycerol (ditetradec-7-enoyl, n-C14:1) → H+ + ADP + 1,2-ditetradec-7-enoyl-sn-glycerol 3-phosphate | cytosol | - | - | -
MNXR97094_c | ATP + 1,2-Diacyl-sn-glycerol (dihexadecanoyl, n-C16:0) → H+ + 1,2-dihexadecanoyl-sn-glycerol 3-phosphate + ADP | cytosol | - | - | -
MNXR97097_c | ATP + 1,2-Diacyl-sn-glycerol (dihexadec-9-enoyl, n-C16:1) → H+ + ADP + 1,2-dihexadec-9-enoyl-sn-glycerol 3-phosphate | cytosol | - | - | -
MNXR97098_c | ATP + 1,2-Diacyl-sn-glycerol (dioctadecanoyl, n-C18:0) → H+ + 1,2-dioctadecanoyl-sn-glycerol 3-phosphate + ADP | cytosol | - | - | -
MNXR97353_c | 2 GTP → 2 Diphosphate + Cyclic diguanosine monophosphate | cytosol | - | Soil762|Soil762.peg.1204 or Soil762|Soil762.peg.2531 or Soil762|Soil762.peg.2651 or Soil762|Soil762.peg.2743 or Soil762|Soil762.peg.4068 or Soil762|Soil762.peg.4080 or Soil762|Soil762.peg.632 | -
MNXR96524_c | H2O + Cyclic diguanosine monophosphate → H+ + 5-Phosphoguanylyl(3->5)guanosine | cytosol | - | Soil762|Soil762.peg.22 or Soil762|Soil762.peg.2212 or Soil762|Soil762.peg.23 or Soil762|Soil762.peg.2743 or Soil762|Soil762.peg.3277 or Soil762|Soil762.peg.4080 | -
MNXR101036_c | H2O + 5-Phosphoguanylyl(3->5)guanosine → H+ + 2 GMP | cytosol | - | - | -
MNXR97432_c | H2O + 5,6-dihydrouracil → H+ + N-Carbamoyl-beta-alanine | cytosol | - | - | -
MNXR96347_c | 2 H+ + H2O + N-Carbamoyl-beta-alanine → CO2 + Beta-Alanine + Ammonium | cytosol | - | Soil762|Soil762.peg.2010 | -
MNXR99130_c | H2O + Tetradecenoyl-CoA (n-C14:1CoA) → H+ + CoA + Tetradecenoate (n-C14:1) | cytosol | - | Soil762|Soil762.peg.462 | -
MNXR99561_e | 4 H+ + 4 Fe2+ + O2 → 4 Fe3+ + 2 H2O | extracellular space | - | Soil762|Soil762.peg.4291 | -
MNXR99538_e | H2O [cytosol] + ATP [cytosol] + 2 Citrate [extracellular space] + Fe3+ [extracellular space] → H+ [cytosol] + 2 Citrate [cytosol] + Fe3+ [cytosol] + ADP [cytosol] + Phosphate [cytosol] | several | - | Soil762|Soil762.peg.463 or (Soil762|Soil762.peg.2812 and Soil762|Soil762.peg.3730) | -
MNXR100136_e | H2O + Reduced glutathione ⇌ Cys-Gly + L-Glutamate | extracellular space | - | Soil762|Soil762.peg.90 | -
MNXR100353_c | (R)-S-Lactoylglutathione + H2O → H+ + D-Lactate + Reduced glutathione | cytosol | - | Soil762|Soil762.peg.2699 or Soil762|Soil762.peg.3150 or Soil762|Soil762.peg.363 | -
MNXR138491_c | H2O + GTP → H+ + Formate + 2-Amino-4-hydroxy-6-(erythro-1,2,3-trihydroxypropyl)dihydropteridine triphosphate | cytosol | - | Soil762|Soil762.peg.2789 | -
MNXR138250_c | H2O + 2-Amino-4-hydroxy-6-(erythro-1,2,3-trihydroxypropyl)dihydropteridine triphosphate → H+ + Diphosphate + Dihydroneopterin monophosphate | cytosol | - | Soil762|Soil762.peg.3827 or Soil762|Soil762.peg.3886 or Soil762|Soil762.peg.4036 | -
MNXR126238_c | Dihydroneopterin monophosphate + H2O → Dihydroneopterin + Phosphate | cytosol | - | Soil762|Soil762.peg.3886 | -
MNXR100454_c | 3 H2O + GTP → 2 H+ + Diphosphate + Formate + 2 5 Diamino 6 hydroxy 4 5 phosphoribosylamino pyrimidine | cytosol | - | Soil762|Soil762.peg.1669 or Soil762|Soil762.peg.1670 or Soil762|Soil762.peg.380 | -
MNXR97430_c | H+ + H2O + 2 5 Diamino 6 hydroxy 4 5 phosphoribosylamino pyrimidine → Ammonium + 5-Amino-6-(5'-phosphoribosylamino)uracil | cytosol | - | Soil762|Soil762.peg.1667 | -
MNXR95898_c | H+ + 5-Amino-6-(5'-phosphoribosylamino)uracil + NADPH → 5-Amino-6-(5'-phosphoribitylamino)uracil + NADP+ | cytosol | - | - | -
MNXR96145_c | 5-Amino-6-(5'-phosphoribitylamino)uracil + H2O → 4-(1-D-Ribitylamino)-5-aminouracil + Phosphate | cytosol | - | - | -
MNXR100455_c | 3 H2O + GTP → 2 H+ + Diphosphate + Formate + 2,5-Diamino-6-(ribosylamino)-4-(3H)-pyrimidinone 5'-phosphate | cytosol | - | Soil762|Soil762.peg.1670 | -
MNXR97435_c | H+ + H2O + 2,5-Diamino-6-(ribosylamino)-4-(3H)-pyrimidinone 5'-phosphate → Ammonium + 5-Amino-6-(5'-phosphoribosylamino)uracil | cytosol | - | Soil762|Soil762.peg.1667 | -
MNXR100458_c | 2 H2O + GTP → 2 H+ + GMP + 2 Phosphate | cytosol | - | Soil762|Soil762.peg.337 | -
MNXR100459_c | H+ + H2O + GTP → Ammonium + XTP | cytosol | - | none (spontaneous) | -
MNXR138659_c | XTP + H2O → H+ + Diphosphate + Xanthosine 5'-phosphate | cytosol | - | Soil762|Soil762.peg.3451 | -
MNXR102051_c | XTP + H2O → H+ + Diphosphate + XMP | cytosol | - | Soil762|Soil762.peg.3451 | -
MNXR100463_c | GTP → Diphosphate + 3',5'-Cyclic GMP | cytosol | - | Soil762|Soil762.peg.3972 | -
MNXR100078_c | H2O + 3',5'-Cyclic GMP → H+ + GMP | cytosol | - | Soil762|Soil762.peg.3157 | -
MNXR100546_c_2 | (S)-3-Hydroxydodecanoyl-CoA + NAD+ → H+ + NADH + 3-Oxododecanoyl-CoA | cytosol | - | Soil762|Soil762.peg.1586 or Soil762|Soil762.peg.3537 | -
MNXR95199_c_2 | CoA + 3-Oxododecanoyl-CoA → Decanoyl-CoA (n-C10:0CoA) + Acetyl-CoA | cytosol | - | Soil762|Soil762.peg.1587 or Soil762|Soil762.peg.187 | -
MNXR99127_c | Decanoyl-CoA (n-C10:0CoA) + H2O → H+ + CoA + Decanoate (n-C10:0) | cytosol | - | Soil762|Soil762.peg.462 | -
MNXR95200_c | CoA + 3-Oxododecanoyl-CoA → Acetyl-CoA + Decanoyl CoA | cytosol | - | Soil762|Soil762.peg.157 | -
MNXR109095_c | FAD + Decanoyl CoA ⇌ FADH2 + Trans-Dec-2-enoyl-CoA | cytosol | - | Soil762|Soil762.peg.185 or Soil762|Soil762.peg.3094 | -
MNXR95312_c | H+ + NADH + Trans-Dec-2-enoyl-CoA → Decanoyl CoA + NAD+ | cytosol | - | Soil762|Soil762.peg.201 | -
MNXR97889_c | H2O + Trans-Dec-2-enoyl-CoA → (S)-3-Hydroxydecanoyl-CoA | cytosol | - | Soil762|Soil762.peg.1586 | -
MNXR100545_c_2 | (S)-3-Hydroxydecanoyl-CoA + NAD+ → H+ + NADH + 3-Oxodecanoyl-CoA | cytosol | - | Soil762|Soil762.peg.1586 or Soil762|Soil762.peg.3537 | -
MNXR95198_c_2 | CoA + 3-Oxodecanoyl-CoA → Acetyl-CoA + Octanoyl-CoA (n-C8:0CoA) | cytosol | - | Soil762|Soil762.peg.1587 or Soil762|Soil762.peg.187 | -
MNXR100549_c_2 | (S)-3-Hydroxyoctadecanoyl-CoA + NAD+ → H+ + NADH + 3-Oxooctadecanoyl-CoA | cytosol | - | Soil762|Soil762.peg.1586 | -
MNXR101164_c | H2O + 2-tetradec-7-enoyl-sn-glycerol 3-phosphate → 2 H+ + Tetradecenoate (n-C14:1) + Glycerol 3-phosphate | cytosol | - | - | -
MNXR101166_c | H2O + 2-hexadec-9-enoyl-sn-glycerol 3-phosphate → 2 H+ + Glycerol 3-phosphate + Hexadecenoate (n-C16:1) | cytosol | - | - | -
MNXR101426_e | Two linked disacharide pentapeptide murein units (uncrosslinked, middle of chain) → D-Alanine + Two disacharide linked murein units, pentapeptide crosslinked tetrapeptide (A2pm->D-ala) (middle of chain) | extracellular space | - | Soil762|Soil762.peg.1888 or Soil762|Soil762.peg.3968 | -
MNXR101429_e | H2O + Two disacharide linked murein units, pentapeptide crosslinked tetrapeptide (A2pm->D-ala) (middle of chain) → D-Alanine + Two disacharide linked murein units, tetrapeptide corsslinked tetrapeptide (A2pm->D-ala) (middle of chain) | extracellular space | - | Soil762|Soil762.peg.2777 | -
MNXR101434_e | H2O + Two disacharide linked murein units, tetrapeptide corsslinked tetrapeptide (A2pm->D-ala) (middle of chain) → Two linked disacharide tetrapeptide murein units (uncrosslinked, middle of chain) | extracellular space | - | Soil762|Soil762.peg.2777 | -
MNXR101612_e | H2O + Two linked disacharide tetrapeptide murein units (uncrosslinked, middle of chain) → D-Alanine + Two linked disacharide tetrapeptide and tripeptide murein units (uncrosslinked, middle of chain) | extracellular space | - | - | -
MNXR101614_e | H2O + Two linked disacharide tetrapeptide and tripeptide murein units (uncrosslinked, middle of chain) → D-Alanine + Two linked disacharide tripeptide murein units (uncrosslinked, middle of chain) | extracellular space | - | - | -
MNXR101628_e | Two linked disacharide tripeptide murein units (uncrosslinked, middle of chain) → 2 N-Acetyl-D-glucosamine(anhydrous)N-Acetylmuramyl-tripeptide | extracellular space | - | Soil762|Soil762.peg.3788 | -
MNXR101627_e | Two linked disacharide tetrapeptide and tripeptide murein units (uncrosslinked, middle of chain) → N-Acetyl-D-glucosamine(anhydrous)N-Acetylmuramyl-tetrapeptide + N-Acetyl-D-glucosamine(anhydrous)N-Acetylmuramyl-tripeptide | extracellular space | - | Soil762|Soil762.peg.3788 | -
MNXR101626_e | Two linked disacharide tetrapeptide murein units (uncrosslinked, middle of chain) → 2 N-Acetyl-D-glucosamine(anhydrous)N-Acetylmuramyl-tetrapeptide | extracellular space | - | Soil762|Soil762.peg.3788 | -
MNXR101436_e | H2O + Two disacharide linked murein units, pentapeptide crosslinked tetrapeptide (A2pm->D-ala) (middle of chain) → Two linked disacharide pentapeptide and tetrapeptide murein units (uncrosslinked, middle of chain) | extracellular space | - | Soil762|Soil762.peg.2777 | -
MNXR101432_e | H2O + Two linked disacharide pentapeptide and tetrapeptide murein units (uncrosslinked, middle of chain) → D-Alanine + Two linked disacharide tetrapeptide murein units (uncrosslinked, middle of chain) | extracellular space | - | Soil762|Soil762.peg.2777 | -
MNXR101427_e | Two linked disacharide pentapeptide murein units (uncrosslinked, middle of chain) → Two disacharide linked murein units, pentapeptide corsslinked tripeptide (A2pm->A2pm) (middle of chain) + D-Alanyl-D-alanine | extracellular space | - | Soil762|Soil762.peg.1888 or Soil762|Soil762.peg.3968 | -
MNXR101617_e | H2O + Two disacharide linked murein units, pentapeptide corsslinked tripeptide (A2pm->A2pm) (middle of chain) → Two linked disacharide pentapeptide and tripeptide murein units (uncrosslinked, middle of chain) | extracellular space | - | Soil762|Soil762.peg.2221 or Soil762|Soil762.peg.3135 or Soil762|Soil762.peg.4164 | -
MNXR101433_e | H2O + Two linked disacharide pentapeptide and tripeptide murein units (uncrosslinked, middle of chain) → D-Alanine + Two linked disacharide tetrapeptide and tripeptide murein units (uncrosslinked, middle of chain) | extracellular space | - | Soil762|Soil762.peg.2777 | -
MNXR101428_e | Three linked disacharide pentapeptide murein units (uncrosslinked, middle of chain) → 2 D-Alanine + Three disacharide linked murein units (pentapeptide crosslinked tetrapeptide (A2pm->D-ala) tetrapeptide corsslinked tetrapeptide (A2pm->D-ala)) (middle of chain) | extracellular space | - | Soil762|Soil762.peg.1888 or Soil762|Soil762.peg.3968 | -
MNXR101430_e | H2O + Three disacharide linked murein units (pentapeptide crosslinked tetrapeptide (A2pm->D-ala) tetrapeptide corsslinked tetrapeptide (A2pm->D-ala)) (middle of chain) → D-Alanine + Three disacharide linked murein units (tetrapeptide crosslinked tetrapeptide (A2pm->D-ala) & tetrapeptide corsslinked tetrapeptide (A2pm->D-ala)) (middle of chain) | extracellular space | - | Soil762|Soil762.peg.2777 | -
MNXR101437_e | H2O + Three disacharide linked murein units (tetrapeptide crosslinked tetrapeptide (A2pm->D-ala) & tetrapeptide corsslinked tetrapeptide (A2pm->D-ala)) (middle of chain) → Three disacharide linked murein units (tetrapeptide crosslinked tetrapeptide (A2pm->D-ala), one uncrosslinked tetrapaptide) (middle of chain) | extracellular space | - | Soil762|Soil762.peg.2777 | -
MNXR101629_e | Three disacharide linked murein units (tetrapeptide crosslinked tetrapeptide (A2pm->D-ala), one uncrosslinked tetrapaptide) (middle of chain) → Two disacharide linked murein units, tetrapeptide corsslinked tetrapeptide (A2pm->D-ala) (middle of chain) + N-Acetyl-D-glucosamine(anhydrous)N-Acetylmuramyl-tetrapeptide | extracellular space | - | Soil762|Soil762.peg.3788 | -
MNXR101431_e | H2O + Two linked disacharide pentapeptide murein units (uncrosslinked, middle of chain) → D-Alanine + Two linked disacharide pentapeptide and tetrapeptide murein units (uncrosslinked, middle of chain) | extracellular space | - | Soil762|Soil762.peg.2777 | -